A KEGG organism pathway
Organism: Nostoc sp. NIES-3756 (Prokaryotes > Bacteria > Cyanobacteriota > Nostoc)
Projected from a reference pathway through KEGG orthologs, so not all of it need apply to this organism.

Genes
* NOS3756_52240: DNA polymerase III subunit alpha [K02337; EC 2.7.7.7]
* NOS3756_54180: DNA polymerase III alpha subunit [K02337; EC 2.7.7.7]
* NOS3756_09600: DNA polymerase III gamma and tau subunits [K02343; EC 2.7.7.7]
* NOS3756_36860: DNA polymerase III, delta prime subunit [K02341; EC 2.7.7.7]
* NOS3756_00830: DNA polymerase III subunit delta [K02340; EC 2.7.7.7]
* NOS3756_33650: DNA polymerase III subunit beta [K02338; EC 2.7.7.7]
* dnaB (NOS3756_21150): replicative DNA helicase DnaB [K02314; EC 5.6.2.3]
* dnaG (NOS3756_44700): DNA primase [K02316; EC 2.7.7.101]
* NOS3756_52840: single-strand DNA-binding protein [K03111]
* NOS3756_23480: Ribonuclease H [K03469; EC 3.1.26.4]
* NOS3756_08660: RNase HII [K03470; EC 3.1.26.4]
* NOS3756_44470: DNA polymerase I [K02335; EC 2.7.7.7]
* NOS3756_01010: DNA ligase [K01972; EC 6.5.1.2]

This pathway is DNA replication - Nostoc sp. NIES-3756.
KEGG pathway non03030
Class: Genetic Information Processing > Replication and repair
